Urea cycle in Escherichia coli P0305260 5
Subsystem of AGORA2 Escherichia coli P0305260 5, a genome-scale metabolic model of Escherichia coli P0305260 5, version 2.01. It holds 7 reactions and 9 genes.

reaction | equation | compartment | EC | gene rule | PMID
N-acetylglutamate synthase | Acetyl-CoA + L-glutamate → N-acetyl-L-glutamate(2-) + Coenzyme A + proton | cytosol | 2.3.1.1 | 1116194.3.2977_1.peg | -
Acetylornithine deacetylase, reversible | N(2)-acetyl-L-ornithine + Water ⇌ Acetate + Ornithine | cytosol | 3.5.1.14, 3.5.1.16 | 1116194.3.1447_14.peg or 1116194.3.1867_10.peg or 1116194.3.2810.peg or 1116194.3.3537.peg | -
ornithine carbamoyltransferase | Carbamoyl phosphate + Ornithine ⇌ L-citrulline + proton + hydrogenphosphate | cytosol | 2.1.3.3 | 1116194.3.4530_21.peg | -
Ornithine Decarboxylase | proton + Ornithine → Carbon dioxide + Putrescine | cytosol | 4.1.1.17 | ECP03052605_RS15855 | -
Spermidine Synthase | S-Adenosylmethioninamine + Putrescine → 5-Methylthioadenosine + proton + Spermidine | cytosol | 2.5.1.16 | ECP03052605_RS00560 | -
N-acetyl-g-glutamyl-phosphate reductase | 2-acetamido-5-oxopentanoate + Nicotinamide adenine dinucleotide phosphate + hydrogenphosphate ⇌ N-acetyl-L-gamma-glutamyl phosphate(3-) + proton + Nicotinamide adenine dinucleotide phosphate - reduced | cytosol | 1.2.1.38 | 1116194.3.4205.peg | -
L-Glutamate 5-Semialdehyde Dehydratase (Spontaneous) | L-Glutamate 5-semialdehyde → 1-Pyrroline-5-carboxylate + Water + proton | cytosol | - | - | -